Pathway: Arginine and proline metabolism - Idiomarina sp. PL1-037
KEGG pathway idp00330
Organism: Idiomarina sp. PL1-037 (Prokaryotes > Bacteria > other Gammaproteobacteria > Idiomarina)
The steps and any description are KEGG's general ones. This genome's genes are matched to them by orthology.
Class: Metabolism > Amino acid metabolism

Proline biosynthesis, glutamate => proline (module M00015, complete in this genome)
1. L-Glutamate => L-Glutamyl 5-phosphate. ATP + L-Glutamate <=> ADP + L-Glutamyl 5-phosphate (R00239, EC 2.7.2.11). Catalysed by glutamate 5-kinase: proB (U0358_10175).
2. L-Glutamyl 5-phosphate => L-Glutamate 5-semialdehyde. L-Glutamate 5-semialdehyde + Orthophosphate + NADP+ <=> L-Glutamyl 5-phosphate + NADPH + H+ (R03313, EC 1.2.1.41). Catalysed by glutamate-5-semialdehyde dehydrogenase: U0358_10180.
3. L-Glutamate 5-semialdehyde <=> (S)-1-Pyrroline-5-carboxylate. L-Glutamate 5-semialdehyde <=> (S)-1-Pyrroline-5-carboxylate + H2O (R03314). Non-enzymatic.
4. (S)-1-Pyrroline-5-carboxylate <=> L-Proline. L-Proline + NADP+ <=> (S)-1-Pyrroline-5-carboxylate + NADPH + H+ (R01251, EC 1.5.1.2). Catalysed by pyrroline-5-carboxylate reductase: proC (U0358_10125).

Proline degradation, proline => glutamate (module M00970, complete in this genome)
1. L-Proline => (S)-1-Pyrroline-5-carboxylate. L-Proline + Quinone <=> (S)-1-Pyrroline-5-carboxylate + Hydroquinone (R01253, EC 1.5.5.2). Catalysed by RHH-type transcriptional regulator, proline utilization regulon repressor / proline dehydrogenase / delta 1-pyrroline-5-carboxylate dehydrogenase: putA (U0358_10055).
2. (S)-1-Pyrroline-5-carboxylate <=> L-Glutamate 5-semialdehyde. L-Glutamate 5-semialdehyde <=> (S)-1-Pyrroline-5-carboxylate + H2O (R03314). Non-enzymatic.
3. L-Glutamate 5-semialdehyde => L-Glutamate. L-Glutamate 5-semialdehyde + NADP+ + H2O <=> L-Glutamate + NADPH + H+ (R13148, EC 1.2.1.88). Catalysed by RHH-type transcriptional regulator, proline utilization regulon repressor / proline dehydrogenase / delta 1-pyrroline-5-carboxylate dehydrogenase: putA.

Arginine succinyltransferase pathway, arginine => glutamate (module M00879, partly present)
1. L-Arginine => N2-Succinyl-L-arginine. Succinyl-CoA + L-Arginine <=> CoA + N2-Succinyl-L-arginine (R00832, EC 2.3.1.109). Catalysed by arginine N-succinyltransferase: astA (U0358_11940).
2. N2-Succinyl-L-arginine => N2-Succinyl-L-ornithine. N2-Succinyl-L-arginine + 2 H2O <=> N2-Succinyl-L-ornithine + CO2 + 2 Ammonia (R04189, EC 3.5.3.23). Catalysed by succinylarginine dihydrolase: astB (U0358_04815).
3. N2-Succinyl-L-ornithine => N-Succinyl-L-glutamate 5-semialdehyde. Reaction R04217. No gene is listed for this step.
4. N-Succinyl-L-glutamate 5-semialdehyde => N-Succinyl-L-glutamate. N-Succinyl-L-glutamate 5-semialdehyde + NAD+ + H2O <=> N-Succinyl-L-glutamate + NADH + H+ (R05049, EC 1.2.1.71). Catalysed by succinylglutamic semialdehyde dehydrogenase: astD (U0358_11935).
5. N-Succinyl-L-glutamate => L-Glutamate. N-Succinyl-L-glutamate + H2O <=> L-Glutamate + Succinate (R00411, EC 3.5.1.96). Catalysed by succinylglutamate desuccinylase: astE (U0358_08595).

Polyamine biosynthesis, arginine => agmatine => putrescine => spermidine (module M00133, partly present)
1. L-Arginine => Agmatine. L-Arginine <=> Agmatine + CO2 (R00566, EC 4.1.1.19). Catalysed by arginine decarboxylase: speA (U0358_03775).
2. Agmatine => Putrescine. Agmatine + H2O <=> Putrescine + Urea (R01157, EC 3.5.3.11). Catalysed by agmatinase: speB (U0358_03780).
3. New starting compound: S-Adenosyl-L-methionine => S-Adenosylmethioninamine. Reaction R00178. No gene is listed for this step.
4. S-Adenosylmethioninamine + Putrescine => Spermidine. Reaction R01920. No gene is listed for this step.

Further reactions
  N4-Acetylaminobutanal => 4-Acetamidobutanoate. N4-Acetylaminobutanal + NAD+ + H2O <=> 4-Acetamidobutanoate + NADH + H+ (R05050, EC 1.2.1.3). Catalysed by aldehyde dehydrogenase (NAD+): U0358_10215.
  (S)-1-Pyrroline-5-carboxylate <=> L-Proline. L-Proline + NAD+ <=> (S)-1-Pyrroline-5-carboxylate + NADH + H+ (R01248, EC 1.5.1.2). Catalysed by pyrroline-5-carboxylate reductase: proC.
  4-Guanidinobutanamide => 4-Guanidinobutanoate. 4-Guanidinobutanamide + H2O <=> 4-Guanidinobutanoate + Ammonia (R03180, EC 3.5.1.4). Catalysed by amidase: U0358_10105.
  Agmatine => N-Carbamoylputrescine. Agmatine + H2O <=> N-Carbamoylputrescine + Ammonia (R01416, EC 3.5.3.12). Catalysed by agmatine deiminase: U0358_08925.
  4-Aminobutyraldehyde => 4-Aminobutanoate. 4-Aminobutyraldehyde + NADP+ + H2O <=> 4-Aminobutanoate + NADPH + H+ (R01986, EC 1.2.1.3). Catalysed by aldehyde dehydrogenase (NAD+): U0358_10215.
  4-Aminobutyraldehyde => 4-Aminobutanoate. 4-Aminobutyraldehyde + NAD+ + H2O <=> 4-Aminobutanoate + NADH + H+ (R02549, EC 1.2.1.3). Catalysed by aldehyde dehydrogenase (NAD+): U0358_10215.
  Agmatine => N1-[(S)-3-amino-3-carboxypropyl]agmatine. N1-[(S)-3-amino-3-carboxypropyl]agmatine + NADP+ + H2O <=> Agmatine + L-Aspartate 4-semialdehyde + NADPH + H+ (R13291, EC 1.5.1.55). Catalysed by carboxyaminopropylagmatine dehydrogenase: U0358_10245.
  N1-[(S)-3-amino-3-carboxypropyl]agmatine => N1-(3-Aminopropyl)agmatine. N1-[(S)-3-amino-3-carboxypropyl]agmatine <=> N1-(3-Aminopropyl)agmatine + CO2 (R13284, EC 4.1.1.127). Catalysed by carboxyaminopropylagmatine decarboxylase: nspC (U0358_10250).
  L-Glutamate 5-semialdehyde => L-Glutamate. L-Glutamate 5-semialdehyde + NAD+ + H2O <=> L-Glutamate + NADH + H+ (R00245, EC 1.2.1.88). Catalysed by RHH-type transcriptional regulator, proline utilization regulon repressor / proline dehydrogenase / delta 1-pyrroline-5-carboxylate dehydrogenase: putA.
  (S)-1-Pyrroline-5-carboxylate => L-Glutamate. (S)-1-Pyrroline-5-carboxylate + NAD+ + 2 H2O <=> L-Glutamate + NADH + H+ (R00707, EC 1.2.1.88). Catalysed by RHH-type transcriptional regulator, proline utilization regulon repressor / proline dehydrogenase / delta 1-pyrroline-5-carboxylate dehydrogenase: putA.
  L-1-Pyrroline-3-hydroxy-5-carboxylate => Hydroxyproline. Hydroxyproline + NAD+ <=> L-1-Pyrroline-3-hydroxy-5-carboxylate + NADH + H+ (R03291, EC 1.5.1.2). Catalysed by pyrroline-5-carboxylate reductase: proC.
  L-1-Pyrroline-3-hydroxy-5-carboxylate => Hydroxyproline. Hydroxyproline + NADP+ <=> L-1-Pyrroline-3-hydroxy-5-carboxylate + NADPH + H+ (R03293, EC 1.5.1.2). Catalysed by pyrroline-5-carboxylate reductase: proC.
  L-4-Hydroxyglutamate semialdehyde => L-erythro-4-Hydroxyglutamate. L-erythro-4-Hydroxyglutamate + NADH + H+ <=> L-4-Hydroxyglutamate semialdehyde + NAD+ + H2O (R05051, EC 1.2.1.88). Catalysed by RHH-type transcriptional regulator, proline utilization regulon repressor / proline dehydrogenase / delta 1-pyrroline-5-carboxylate dehydrogenase: putA.
  L-erythro-4-Hydroxyglutamate => (4R)-4-Hydroxy-2-oxoglutarate. L-erythro-4-Hydroxyglutamate + 2-Oxoglutarate <=> (4R)-4-Hydroxy-2-oxoglutarate + L-Glutamate (R05052, EC 2.6.1.1). Catalysed by aspartate aminotransferase: U0358_09215.
  L-1-Pyrroline-3-hydroxy-5-carboxylate => L-erythro-4-Hydroxyglutamate. L-1-Pyrroline-3-hydroxy-5-carboxylate + NAD+ + 2 H2O <=> L-erythro-4-Hydroxyglutamate + NADH + H+ (R04444, EC 1.2.1.88). Catalysed by RHH-type transcriptional regulator, proline utilization regulon repressor / proline dehydrogenase / delta 1-pyrroline-5-carboxylate dehydrogenase: putA.
  L-1-Pyrroline-3-hydroxy-5-carboxylate => L-erythro-4-Hydroxyglutamate. L-1-Pyrroline-3-hydroxy-5-carboxylate + NADP+ + 2 H2O <=> L-erythro-4-Hydroxyglutamate + NADPH + H+ (R04445, EC 1.2.1.88). Catalysed by RHH-type transcriptional regulator, proline utilization regulon repressor / proline dehydrogenase / delta 1-pyrroline-5-carboxylate dehydrogenase: putA.

Modules complete in this genome
  Proline biosynthesis, glutamate => proline (M00015)
  Proline degradation, proline => glutamate (M00970)
